Organism: Pseudomonas aeruginosa
Category: Metabolite Pathway / Metabolic
Propagated by homology from SMP0001634

Description:
Phospholipids are membrane components in P. aeruginosa. All phospholipids contain sn-glycerol-3-phosphate esterified with fatty acids at the sn-1 and sn-2 positions. The reaction starts from a glycerone phosphate (dihydroxyacetone phosphate) produced in glycolysis. The glycerone phosphate is transformed into an sn-glycerol 3-phosphate (glycerol 3 phosphate) by NADPH-driven glycerol-3-phosphate dehydrogenase. sn-Glycerol 3-phosphate is transformed to a 1-acyl-sn-glycerol 3-phosphate (lysophosphatidic acid). This can be achieved by an sn-glycerol-3-phosphate acyltransferase that interacts either with a long-chain acyl-CoA or with an acyl-[acp]. The 1-acyl-sn-glycerol 3-phosphate is transformed into a 1,2-diacyl-sn-glycerol 3-phosphate (phosphatidic acid) through a 1-acylglycerol-3-phosphate O-acyltransferase. This compound is then converted into a CPD-diacylglycerol through a CTP phosphatidate cytididyltransferase. CPD-diacylglycerol can be transformed either into an L-1-phosphatidylserine or an L-1-phosphatidylglycerol-phosphate through a phosphatidylserine synthase or a phosphatidylglycerophosphate synthase, respectively. The L-1-phosphatidylserine transforms into L-1-phosphatidylethanolamine through a phosphatidylserine decarboxylase. On the other hand, L-1-phosphatidylglycerol-phosphate gets transformed into an L-1-phosphatidyl-glycerol through a phosphatidylglycerophosphatase. These 2 products combine to produce a cardiolipin and an ethanolamine. The L-1 phosphatidyl-glycerol can also interact with cardiolipin synthase resulting in a glycerol and a cardiolipin.

Steps:
1. Dihydroxyacetone phosphate + Hydrogen Ion + NADPH => NADP + Glycerol 3-phosphate; enzyme: glycerol-3-phosphate dehydrogenase (aerobic); EC 1.1.1.94
2. CDP-DG(17:0cycw7/18:1(9Z)) + Glycerol 3-phosphate => Cytidine monophosphate + PGP(17:0cycw7/18:1(9Z)) + Hydrogen Ion; EC 2.7.8.5
3. PGP(17:0cycw7/18:1(9Z)) + Water => Phosphate + PG(17:0cycw7/18:1(9Z)); enzyme: phosphatidylglycerophosphatase
4. PG(18:1(9Z)/16:1(9Z)) + PG(17:0cycw7/18:1(9Z)) => Glycerol + CL(18:1(9Z)/16:1(9Z)/17:0cycw7/18:1(9Z)); enzyme: cardiolipin synthase (clsA); EC 2.7.8.-
5. acyl-[acp] + Glycerol 3-phosphate => a holo-[acyl-carrier protein] + LPA(18:1(9Z)/0:0); enzyme: Glycerol-3-phosphate acyltransferase (plsB); EC 2.3.1.15
6. LPA(18:1(9Z)/0:0) + acyl-[acp] => a holo-[acyl-carrier protein] + PA(18:1(9Z)/16:1(9Z)); EC 2.3.1.51
7. PA(18:1(9Z)/16:1(9Z)) + Cytidine triphosphate + Hydrogen Ion => CDP-DG(18:1(9Z)/16:1(9Z)) + Pyrophosphate
8. L-Serine + CDP-DG(18:1(9Z)/16:1(9Z)) => Cytidine monophosphate + Hydrogen Ion + PS(18:1(9Z)/16:1(9Z))
9. Hydrogen Ion + PS(18:1(9Z)/16:1(9Z)) => PE(18:1(9Z)/16:1(9Z)) + Carbon dioxide; enzyme: Phosphatidylserine decarboxylase proenzyme (psd)
10. PE(18:1(9Z)/16:1(9Z)) + PG(17:0cycw7/18:1(9Z)) => Ethanolamine + CL(18:1(9Z)/16:1(9Z)/17:0cycw7/18:1(9Z))
11. LPA(18:1(9Z)/0:0) + Palmitoleyl-CoA => Coenzyme A + PA(18:1(9Z)/16:1(9Z))
12. Oleoyl-CoA + Glycerol 3-phosphate => Coenzyme A + LPA(18:1(9Z)/0:0); enzyme: Glycerol-3-phosphate acyltransferase (plsB)

Linked pathways:
Glycolysis and Pyruvate Dehydrogenase (SMP0000807) via Dihydroxyacetone phosphate

Proteins:
Cardiolipin synthase A (clsA, B7V5T6); acyl-[acp]; Phosphatidylserine decarboxylase proenzyme (psd, A6VD70); Glycerol-3-phosphate acyltransferase (plsB, B7V2U0)

Metabolites:
CDP-DG(17:0cycw7/18:1(9Z)); CDP-DG(18:1(9Z)/16:1(9Z)); CL(18:1(9Z)/16:1(9Z)/17:0cycw7/18:1(9Z)); Carbon dioxide; Coenzyme A; Cytidine monophosphate; Cytidine triphosphate; Dihydroxyacetone phosphate; Ethanolamine; Glycerol; Glycerol 3-phosphate; Hydrogen Ion; L-Serine; LPA(18:1(9Z)/0:0); NADP; NADPH; Oleoyl-CoA; PA(18:1(9Z)/16:1(9Z)); PE(18:1(9Z)/16:1(9Z)); PG(17:0cycw7/18:1(9Z)); PG(18:1(9Z)/16:1(9Z)); PGP(17:0cycw7/18:1(9Z)); PS(18:1(9Z)/16:1(9Z)); Palmitoleyl-CoA; Phosphate; Pyrophosphate; Water; a holo-[acyl-carrier protein]

References:
PMID 17038190, PMID 28767643, PMID 8654980, PMID 10984043, PMID 19047519

Pathway: Phospholipid Biosynthesis CL(18:1(9Z)/16:1(9Z)/17:0cycw7/18:1(9Z)) (SMP0121944, PW123252)